Pathway: RNA degradation - Bacillus subtilis QB928
KEGG pathway bsq03018
Organism: Bacillus subtilis QB928 (Prokaryotes > Bacteria > Bacilli > Bacillus)
The steps and any description are KEGG's general ones. This genome's genes are matched to them by orthology.
Class: Genetic Information Processing > Folding, sorting and degradation

[Genes]
- eno (B657_33900): Enolase [K01689; EC 4.2.1.11]
- pnpA (B657_16690): Polynucleotide phosphorylase (PNPase) [K00962; EC 2.7.7.8]
- rnr (B657_33610): Ribonuclease R [K12573; EC 3.1.13.1]
- cshA (B657_04580): ATP-dependent RNA helicase [K05592; EC 5.6.2.7]
- deaD (B657_39110): ATP-dependent RNA helicase [K05592; EC 5.6.2.7]
- yocI (B657_19220): Putative ATP-dependent nucleic acid helicase [K03654; EC 5.6.2.4]
- recQ (B657_23020): ATP-dependent DNA helicase [K03654; EC 5.6.2.4]
- rho (B657_37080): Transcriptional terminator Rho [K03628]
- rny (B657_16960): Endoribonuclease Y [K18682; EC 3.1.-.-]
- rnjA (B657_14530): Ribonuclease J1 [K12574; EC 3.1.-.-]
- rnjB (B657_16780): Ribonuclease J2 [K12574; EC 3.1.-.-]
- pfkA (B657_29190): 6-phosphofructokinase [K00850; EC 2.7.1.11]
- groEL (B657_06030): Chaperonin large subunit [K04077; EC 5.6.1.7]
- hfq (B657_17340): Hfq RNA chaperone [K03666]
